Propanoate metabolism in Parabacteroides merdae
Subsystem of 46503.2312 (emmamglass/PATHGENN), a genome-scale metabolic model of Parabacteroides merdae. It holds 8 reactions and 9 genes.
The model file names no subsystems; reactions are grouped by the subsystem or pathway that their identifiers have in BiGG, VMH, KEGG or MetaCyc, so a group may be only a fragment of its pathway.
The model names genes by KEGG entries, such as pdi:BDI_2255. These are probably homologs, not this organism's own genes.

1. ATP:propanoate adenyltransferase (rxn35418_c), EC 6.2.1.1, 6.2.1.17
   Propionate + ATP => Propionyladenylate + PPi  (cytosol)
   Genes: pdi:BDI_2255 or rch:RUM_09930

2. Propionyladenylate:Coa Propionyltransferase (rxn35424_c), EC 6.2.1.1, 6.2.1.17
   CoA + Propionyladenylate <=> AMP + H+ + Propionyl-CoA  (cytosol)
   Genes: pdi:BDI_2255 or rch:RUM_09930

3. 2-Oxobutanoate formate lyase (rxn35425_c), EC 2.3.1.-, 2.3.1.54
   2-Oxobutyrate + CoA <=> Formate + Propionyl-CoA  (cytosol)
   Genes: pca:Pcar_1397 or pdi:BDI_3392

4. Propanoate:CoA ligase (ADP-forming) (rxn00669_c), EC 6.2.1.13
   Propionate + ATP + CoA <=> ADP + Phosphate + Propionyl-CoA  (cytosol)
   Genes: pyc:TQ32_03300

5. PTAALT-RXN (rxn28107_c), EC 2.3.1.-, 2.3.1.222, 2.3.1.8
   Phosphate + Propionyl-CoA <=> CoA + Propionyl phosphate  (cytosol)
   Genes: parc:CI960_22940

6. ATP:propanoate phosphotransferase (rxn28091_c), EC 2.7.2.1, 2.7.2.15
   ATP + Propionate <=> Propionyl phosphate + ADP  (cytosol)
   Genes: pdi:BDI_3370

7. Glycerone-Phosphate Phosphate-Lyase (Methylglyoxal-Forming) (rxn00748_c), EC 4.2.3.3
   Glycerone-phosphate => Phosphate + 2-Oxopropanal  (cytosol)
   Genes: pdi:BDI_2060

8. R02528 (rxn26078_c), EC 1.1.1.-
   NADPH + H+ + 2-Oxopropanal <=> Acetol + NADP  (cytosol)
   Genes: pdi:BDI_0696